# Phospholipid Biosynthesis CL(15:0cycw5/17:0cycw7/15:0cycw5/17:0cycw7) (SMP0001160, PW001144)

Organism: Escherichia coli
Category: Metabolite Pathway / Metabolic

## Summary
Phospholipids are membrane components in E. coli. The major phospholipids of E. coli are phosphatidylethanolamine, phosphatidylglycerol, and cardiolipin. All phospholipids contain sn-glycerol-3-phosphate esterified with fatty acids at the sn-1 and sn-2 positions. The reaction starts from a glycerone phosphate (dihydroxyacetone phosphate) produced in glycolysis. The glycerone phosphate is transformed into an sn-glycerol 3-phosphate (glycerol 3 phosphate) by NADPH-driven glycerol-3-phosphate dehydrogenase. sn-Glycerol 3-phosphate is transformed to a 1-acyl-sn-glycerol 3-phosphate (lysophosphatidic acid). This can be achieved by an sn-glycerol-3-phosphate acyltransferase that interacts either with a long-chain acyl-CoA or with an acyl-[acp]. The 1-acyl-sn-glycerol 3-phosphate is transformed into a 1,2-diacyl-sn-glycerol 3-phosphate (phosphatidic acid) through a 1-acylglycerol-3-phosphate O-acyltransferase. This compound is then converted into a CPD-diacylglycerol through a CTP phosphatidate cytididyltransferase. CPD-diacylglycerol can be transformed either into an L-1-phosphatidylserine or an L-1-phosphatidylglycerol-phosphate through a phosphatidylserine synthase or a phosphatidylglycerophosphate synthase, respectively. The L-1-phosphatidylserine transforms into L-1-phosphatidylethanolamine through a phosphatidylserine decarboxylase. On the other hand, L-1-phosphatidylglycerol-phosphate gets transformed into an L-1-phosphatidyl-glycerol through a phosphatidylglycerophosphatase. These 2 products combine to produce a cardiolipin and an ethanolamine. The L-1 phosphatidyl-glycerol can also interact with cardiolipin synthase resulting in a glycerol and a cardiolipin.

## Proteins
1-acyl-sn-glycerol-3-phosphate acyltransferase (plsC, P26647); Glycerol-3-phosphate dehydrogenase [NAD(P)+] (gpsA, P0A6S7); Phosphatidylglycerophosphatase A (pgpA, P18200); CDP-diacylglycerol--serine O-phosphatidyltransferase (pssA, P23830); Acyl carrier protein (acpP, P0A6A8); Glycerol-3-phosphate acyltransferase (plsB, P0A7A7); CDP-diacylglycerol--glycerol-3-phosphate 3-phosphatidyltransferase (pgsA, P0ABF8); cardiolipin synthase c (clsC, P75919); Phosphatidate cytidylyltransferase (cdsA, P0ABG1); Phosphatidylserine decarboxylase proenzyme (psd, P0A8K1); Phosphatidylglycerophosphatase B (pgpB, P0A924)

## Metabolites
CDP-DG(19:1(9Z)/18:1(9Z)); CL(15:0cyclo/17:0cycw7c/15:0cyclo/17:0cycw7c); Carbon dioxide; Coenzyme A; Cytidine monophosphate; Cytidine triphosphate; DG(19:1(9Z)/18:1(9Z)/0:0); Dihydroxyacetone phosphate; Ethanolamine; Glycerol 3-phosphate; Hydrogen Ion; L-Serine; LPA(18:1(9Z)/0:0); NADP; NADPH; Octadecenoyl-CoA (N-C18:1CoA); PE(15:0/17:0cycw7c); PG(15:0/17:0cycw7c); PGP(15:0/17:0cycw7c); PGP(18:1(9Z)/18:1(9Z)); PS(17:0/16:0); PS(19:iso/18:1(9Z)); Phosphate; Pyrophosphate; Stearoyl-CoA; Water

## Steps
1. Dihydroxyacetone phosphate + Hydrogen Ion + NADPH => NADP + Glycerol 3-phosphate; catalyst: glycerol-3-phosphate dehydrogenase (aerobic) (gpsA); EC 1.1.1.94
2. Acyl carrier protein (acpP) + Glycerol 3-phosphate => Acyl carrier protein (acpP) + LPA(18:1(9Z)/0:0); catalyst: Glycerol-3-phosphate acyltransferase (plsB)
3. LPA(18:1(9Z)/0:0) + Stearoyl-CoA => Coenzyme A + DG(19:1(9Z)/18:1(9Z)/0:0); catalyst: 1-acyl-sn-glycerol-3-phosphate acyltransferase (plsC)
4. Cytidine triphosphate + Hydrogen Ion + DG(19:1(9Z)/18:1(9Z)/0:0) => CDP-DG(19:1(9Z)/18:1(9Z)) + Pyrophosphate; catalyst: Phosphatidate cytidylyltransferase (cdsA)
5. CDP-DG(19:1(9Z)/18:1(9Z)) + Glycerol 3-phosphate => Cytidine monophosphate + Hydrogen Ion + PGP(18:1(9Z)/18:1(9Z)); catalyst: CDP-diacylglycerol--glycerol-3-phosphate 3-phosphatidyltransferase (pgsA)
6. CDP-DG(19:1(9Z)/18:1(9Z)) + L-Serine => Cytidine monophosphate + Hydrogen Ion + PS(19:iso/18:1(9Z)); catalyst: CDP-diacylglycerol--serine O-phosphatidyltransferase (pssA)
7. Acyl carrier protein (acpP) + LPA(18:1(9Z)/0:0) => Acyl carrier protein (acpP) + DG(19:1(9Z)/18:1(9Z)/0:0); catalyst: 1-acyl-sn-glycerol-3-phosphate acyltransferase (plsC)
8. Octadecenoyl-CoA (N-C18:1CoA) + Glycerol 3-phosphate => Coenzyme A + LPA(18:1(9Z)/0:0); catalyst: Glycerol-3-phosphate acyltransferase (plsB)
9. Water + PGP(15:0/17:0cycw7c) => Phosphate + PG(15:0/17:0cycw7c); catalyst: phosphatidylglycerophosphatase (pgpB, pgpA); EC 3.1.3.27
10. Hydrogen Ion + PS(17:0/16:0) => PE(15:0/17:0cycw7c) + Carbon dioxide; catalyst: Phosphatidylserine decarboxylase proenzyme (psd)
11. PE(15:0/17:0cycw7c) + PG(15:0/17:0cycw7c) => Ethanolamine + CL(15:0cyclo/17:0cycw7c/15:0cyclo/17:0cycw7c); catalyst: cardiolipin synthase c (clsC)

## Linked pathways
glycolysis and pyruvate dehydrogenase (SMP00807)

## References
PMID 26443744, PMID 8041620, PMID 9278503, PMID 16738553, PMID 10074094, PMID 6251087, PMID 6997313, PMID 1557036, PMID 2995358, PMID 2002065, PMID 9205837, PMID 3042771, PMID 7610040, PMID 3003065, PMID 8195097, PMID 9097040, PMID 2846511, PMID 8940025